One subsystem of Leptolyngbya_sp.O-77 (paromita98/RECONSTRUCTION-OF-GENOME-SCALE-METABOLIC-MODEL), a genome-scale metabolic model of an organism or community that the file does not name: 5 reactions and 7 genes.

- H2O + L-Glutamine => NH3 + L-Glutamate in the cytosol. L-Glutamine amidohydrolase (EC 3.5.1.38, 3.5.1.2), encoded by NZ_AP017367_1_1128060_1127377 and NZ_AP017367_1_3693512_3694132.
- H2O + D-Glutamine => NH3 + D-Glutamate in the cytosol. D-Glutamine amidohydrolase (EC 3.5.1.38, 3.5.1.2), encoded by NZ_AP017367_1_1128060_1127377 and NZ_AP017367_1_3693512_3694132.
- ATP + L-Aspartate + tRNA(Asp) <=> PPi + H+ + AMP + L-Aspartyl-tRNA(Asp) in the cytosol. L-Aspartate:tRNA(Asp) ligase (AMP-forming) (EC 6.1.1.23), encoded by NZ_AP017367_1_4571618_4573414.
- ATP + L-Aspartate + tRNA(Asn) => PPi + H+ + AMP + Asp-tRNA(Asn) in the cytosol. L-Aspartate:tRNAAsn ligase (AMP-forming) (EC 6.1.1.23), encoded by NZ_AP017367_1_4571618_4573414.
- 2 H2O + ATP + L-Glutamine + Asp-tRNA(Asn) => Phosphate + 2 H+ + ADP + L-Glutamate + tRNA(Asn) + L-Asparagine in the cytosol. asparaginyl-tRNA synthase (glutamine-hydrolysing) (EC 6.3.5.6), encoded by (NZ_AP017367_1_1337251_1338609 or NZ_AP017367_1_3288900_3287500 or NZ_AP017367_1_4906422_4904968) and NZ_AP017367_1_4159607_4161082.

Subsystem: L-asparagine biosynthesis III (tRNA-dependent)